Cardiolipin Biosynthesis CL(a-13:0/18:2(9Z,11Z)/18:2(9Z,11Z)/i-16:0) (SMP0043332, PW044236)

Organism: Homo sapiens
Category: Disease

Reactions and transport:
1. NADH + Dihydroxyacetone phosphate + Hydrogen Ion => NAD + Glycerol 3-phosphate; enzyme: Glycerol-3-phosphate dehydrogenase [NAD(+)], cytoplasmic (GPD1)
2. Anteisotridecanoyl-CoA + Glycerol 3-phosphate => Coenzyme A + LPA(a-13:0/0:0); enzyme: Glycerol-3-phosphate acyltransferase 1, mitochondrial (GPAM)
3. LPA(a-13:0/0:0) + (9Z,11Z)-Octadecadienoyl-CoA => Coenzyme A + PA(a-13:0/18:2(9Z,11Z)); enzyme: 1-acyl-sn-glycerol-3-phosphate acyltransferase epsilon (AGPAT5)
4. Cytidine triphosphate + PA(a-13:0/18:2(9Z,11Z)) => CDP-DG(a-13:0/18:2(9Z,11Z)) + Pyrophosphate; enzyme: Phosphatidate cytidylyltransferase 2 (CDS2); EC 2.7.7.41
5. CDP-DG(a-13:0/18:2(9Z,11Z)) + Glycerol 3-phosphate => Cytidine monophosphate + PGP(a-13:0/18:2(9Z,11Z)); enzyme: CDP-diacylglycerol--glycerol-3-phosphate 3-phosphatidyltransferase, mitochondrial (PGS1); EC 2.7.8.5
6. Water + PGP(a-13:0/18:2(9Z,11Z)) => PG(a-13:0/18:2(9Z,11Z)) + Phosphate; enzyme: Phosphatidylglycerophosphatase and protein-tyrosine phosphatase 1 (PTPMT1)
7. PG(a-13:0/18:2(9Z,11Z)) + CDP-DG(18:2(9Z,11Z)/i-16:0) => Cytidine monophosphate + CL(a-13:0/18:2(9Z,11Z)/18:2(9Z,11Z)/i-16:0); enzyme: Cardiolipin synthase (CRLS1)

Linked pathways:
Glycolysis via Dihydroxyacetone phosphate

Proteins:
Phosphatidate cytidylyltransferase 2 (CDS2, O95674); Cardiolipin synthase (CRLS1, Q9UJA2); CDP-diacylglycerol--glycerol-3-phosphate 3-phosphatidyltransferase, mitochondrial (PGS1, Q32NB8); Glycerol-3-phosphate acyltransferase 1, mitochondrial (GPAM, Q9HCL2); Glycerol-3-phosphate dehydrogenase [NAD(+)], cytoplasmic (GPD1, P21695); Phosphatidylglycerophosphatase and protein-tyrosine phosphatase 1 (PTPMT1, Q8WUK0); 1-acyl-sn-glycerol-3-phosphate acyltransferase epsilon (AGPAT5, Q9NUQ2)

Metabolites:
(9Z,11Z)-Octadecadienoyl-CoA; Anteisotridecanoyl-CoA; CDP-DG(18:2(9Z,11Z)/i-16:0); CDP-DG(a-13:0/18:2(9Z,11Z)); CL(a-13:0/18:2(9Z,11Z)/18:2(9Z,11Z)/i-16:0); Coenzyme A; Cytidine monophosphate; Cytidine triphosphate; Dihydroxyacetone phosphate; Glycerol 3-phosphate; Hydrogen Ion; LPA(a-13:0/0:0); NAD; NADH; PA(a-13:0/18:2(9Z,11Z)); PG(a-13:0/18:2(9Z,11Z)); PGP(a-13:0/18:2(9Z,11Z)); Phosphate; Pyrophosphate; Water

Description:
Cardiolipin (CL) is an important component of the inner mitochondrial membrane where it constitutes about 20% of the total lipid composition. It is essential for the optimal function of numerous enzymes that are involved in mitochondrial energy metabolism. (Wikipedia) Cardiolipin biosynthesis occurs mainly in the mitochondria, but there also exists an alternative synthesis route for CDP-diacylglycerol that takes place in the endoplasmic reticulum. This second route may supplement this pathway. All membrane-localized enzymes are coloured dark green in the image. First, dihydroxyacetone phosphate (or glycerone phosphate) from glycolysis is used by the cytosolic enzyme glycerol-3-phosphate dehydrogenase [NAD(+)] to synthesize sn-glycerol 3-phosphate. Second, the mitochondrial outer membrane enzyme glycerol-3-phosphate acyltransferase esterifies an acyl-group to the sn-1 position of sn-glycerol 3-phosphate to form 1-acyl-sn-glycerol 3-phosphate (lysophosphatidic acid or LPA). Third, the enzyme 1-acyl-sn-glycerol-3-phosphate acyltransferase converts LPA into phosphatidic acid (PA or 1,2-diacyl-sn-glycerol 3-phosphate) by esterifying an acyl-group to the sn-2 position of the glycerol backbone. PA is then transferred to the inner mitochondrial membrane to continue cardiolipin synthesis. Fourth, magnesium-dependent phosphatidate cytidylyltransferase catalyzes the conversion of PA into CDP-diacylglycerol. Fifth, CDP-diacylglycerol--glycerol-3-phosphate 3-phosphatidyltransferase synthesizes phosphatidylglycerophosphate (PGP). Sixth, phosphatidylglycerophosphatase and protein-tyrosine phosphatase dephosphorylates PGP to form phosphatidylglycerol (PG). Last, cardiolipin synthase catalyzes the synthesis of cardiolipin by transferring a phosphatidyl group from a second CDP-diacylglycerol to PG. It requires a divalent metal cation cofactor. Newly synthesized cardiolipins undergo remodeling, a process carried out by the enzyme tafazzin. A mutated tafazzin gene disrupts this post-synthetic remodeling and causes Barth syndrome (BTHS), an X-linked human disease (PMID: 16973164). BTHS patients seem to lack acyl specificity and consequently, many potential cardiolipin species can exist (PMID: 16226238).

References:
PMID 16678169, PMID 21173190, PMID 22409430, PMID 18238778, PMID 16460752, PMID 24549054, PMID 7772607, PMID 14702039, PMID 17974005